Pyrimidine metabolism in an organism or community that the file does not name
Subsystem of SRR9222296.asm1 (Gibbons-Lab/2021_microbiome_course_data), a genome-scale metabolic model of an organism or community that the file does not name. It holds 8 reactions and 7 genes.
The model file names no subsystems; reactions are grouped by the subsystem or pathway that their identifiers have in BiGG, VMH, KEGG or MetaCyc, so a group may be only a fragment of its pathway.

1. DCMP deaminase, EC 3.5.4.12
   DCMP + H2O + H+ => DUMP + Ammonium  (cytosol)
   Genes: k79_42_16 or k79_52_7 or k79_99_18

2. DCTP deaminase, EC 3.5.4.13
   CTP + H2O + H+ => Ammonium + UTP  (cytosol)

3. RNTR4_2
   Reduced FMN + UTP => DUTP + FMN C17H19N4O9P + H2O  (cytosol)
   Genes: k79_123_35

4. Pyrimidine-nucleoside phosphorylase (cytosine), EC 2.4.2.2
   Cytosine + Alpha-D-Ribose 1-phosphate <=> Cytidine + Phosphate  (cytosol)
   Genes: k79_82_48

5. ITP:cytidine 5'-phosphotransferase, EC 2.7.1.48
   Cytidine + ITP => CMP + H+ + IDP  (cytosol)
   Genes: k79_78_15

6. Pyruvate kinase(5), EC 2.7.1.40
   H+ + IDP + Phosphoenolpyruvate => ITP + Pyruvate  (cytosol)
   Genes: k79_96_83

7. Uridine kinase (ITP:Uridine), EC 2.7.1.48
   ITP + Uridine => H+ + IDP + UMP  (cytosol)
   Genes: k79_78_15

8. RNTR3_2
   CTP + Reduced FMN => DCTP + FMN C17H19N4O9P + H2O  (cytosol)
   Genes: k79_123_35